Pathway: Sphingolipid metabolism - Thermotoga maritima Tma200
KEGG pathway tmx00600
Organism: Thermotoga maritima Tma200 (Prokaryotes > Bacteria > Thermotogota > Thermotoga)
The steps and any description are KEGG's general ones. This genome's genes are matched to them by orthology.
Class: Metabolism > Lipid metabolism

Reactions:
* Digalactosylceramide => Galactosylceramide. Digalactosylceramide + H2O <=> Galactosylceramide + D-Galactose (R04019, EC 3.2.1.22). Catalysed by alpha-galactosidase: THMC_1218.
* Lactosylceramide => Glucosylceramide. Lactosylceramide + H2O <=> Glucosylceramide + D-Galactose (R03355, EC 3.2.1.23). Catalysed by beta-galactosidase: THMC_1219.
* alpha-D-Galactosyl-(1->4)-beta-D-galactosyl-(1->4)-beta-D-glucosyl-(1<->1)-ceramide => Lactosylceramide. alpha-D-Galactosyl-(1->4)-beta-D-galactosyl-(1->4)-beta-D-glucosyl-(1<->1)-ceramide + H2O <=> D-Galactose + Lactosylceramide (R03618, EC 3.2.1.22). Catalysed by alpha-galactosidase: THMC_1218.
